AGORA2 Enterococcus faecalis 1448E03: Reactions with no subsystem
Organism: Enterococcus faecalis 1448E03
11 reactions and 10 genes.

- ADP [cytosol] + 4 proton [extracellular space] + hydrogenphosphate [cytosol] → ATP [cytosol] + Water [cytosol] + 3 proton [cytosol]. ATP synthase (four protons for one ATP) (EC 3.6.3.14), encoded by Q9G_RS14570 and Q9G_RS14575 and unknown gene and Q9G_RS14590 and unknown gene and Q9G_RS14580 and unknown gene and Q9G_RS14585 and unknown gene.
- 2 proton [cytosol] + 0.5 O2 [cytosol] + Ubiquinol-8 [cytosol] → Water [cytosol] + 2 proton [extracellular space] + Ubiquinone-8 [cytosol]. cytochrome oxidase bd (ubiquinol-8: 2 protons) (EC 1.10.3.14), encoded by 1151193.3.1844_19.peg or 1151193.3.1845.peg.
- Reduced ferredoxin + Nicotinamide adenine dinucleotide phosphate → Oxidized ferredoxin + proton + Nicotinamide adenine dinucleotide phosphate - reduced in the cytosol. frdo (EC 1.18.1.2), no gene assigned.
- Hydrogen [cytosol] + 2 proton [cytosol] + Ubiquinone-8 [cytosol] → 2 proton [extracellular space] + Ubiquinol-8 [cytosol]. hydrogenase (ubiquinone-8: 2 protons) (EC 1.12.99.6), encoded by unknown gene and Q9G_RS12900 and unknown genes.
- proton + Nicotinamide adenine dinucleotide - reduced + Ubiquinone-8 → Nicotinamide adenine dinucleotide + Ubiquinol-8 in the cytosol. NADH dehydrogenase (ubiquinone-8 ) (EC 1.6.5.3), encoded by Q9G_RS05365 or Q9G_RS12870.
- 2 proton [cytosol] + Menaquinol 8 [cytosol] + 0.5 O2 [cytosol] → Water [cytosol] + 2 proton [extracellular space] + Menaquinone 8 [cytosol]. cytochrome oxidase bd (menaquinol-8: 2 protons) (EC 1.10.3.12), encoded by 1151193.3.1844_19.peg or 1151193.3.1845.peg.
- proton + Menaquinone 8 + Nicotinamide adenine dinucleotide - reduced → Menaquinol 8 + Nicotinamide adenine dinucleotide in the cytosol. NADH dehydrogenase (menaquinone-8 & 0 protons) (EC 1.6.5.3), encoded by Q9G_RS05365 or Q9G_RS12870.
- proton + Menaquinol 8 + Trimethylamine N-oxide → Water + Menaquinone 8 + trimethylamine in the cytosol. Trimethylamine N-oxide reductase (menaquinol 8) (EC 1.6.6.9), no gene assigned.
- 0.0079397 10-Formyltetrahydrofolate + 0.0079397 2-Demethylmenaquinone 8 + 0.0079397 5-Methyltetrahydrofolate + 0.0079397 acyl carrier protein + 0.0018061 Peptidoglycan polymer (n subunits) + 0.0079397 Adenosylcobalamin + 0.0018061 Anteisoheptadecanoyllipoteichoic acid (n=24), linked, unsubstituted + 0.0018061 Anteisoheptadecanoyllipoteichoic acid (n=24), linked, N-acetyl-D-glucosamine + 0.0018061 Anteisoheptadecanoyllipoteichoic acid (n=24), linked, D-alanine substituted + 0.0018061 Anteisoheptadecanoyllipoteichoic acid (n=24), linked, glucose substituted + 0.26756 L-alanine + 0.0079397 S-Adenosyl-L-methionine + 0.1934 L-arginine + 0.14833 L-asparagine + 0.14833 L-aspartate + 41.2914 ATP + 0.0079397 calcium(2+) + 0.0079397 Chloride + 0.0085871 cardiolipin (tetraoctadecanoyl, n-C18:0) + 0.0085871 cardiolipin (14-methyl-hexadecanoyl, anteiso-C17) + 0.0085871 cardiolipin (15-methyl-hexadecanoyl, iso-C17) + 0.0079397 Coenzyme A + 0.0079397 Co2+ + 0.026124 CTP + 0.0079397 Cu2+ + 0.056954 L-cysteine + 0.016717 dATP + 0.010159 dCTP + 0.010159 dGTP + DNA replication + 0.016717 dTTP + 0.0079397 Flavin adenine dinucleotide oxidized + 0.0079397 Fe2+ + 0.0079397 Fe3+ + 0.261 L-glutamine + 0.261 L-glutamate + 0.40933 Glycine + 0.0018061 glycerol teichoic acid (n=45), linked, unsubstituted + 0.0018061 glycerol teichoic acid (n=45), linked, D-ala substituted + 0.0018061 glycerol teichoic acid (n=45), linked, glucose substituted + 0.0079397 Reduced glutathione + 0.042403 GTP + 41.257 proton + 0.081948 L-histidine + 0.0018061 Isoheptadecanoyllipoteichoic acid (n=24), linked, unsubstituted + 0.0018061 Isoheptadecanoyllipoteichoic acid (n=24), linked, N-acetyl-D-glucosamine + 0.0018061 Isoheptadecanoyllipoteichoic acid (n=24), linked, D-alanine substituted + 0.0018061 Isoheptadecanoyllipoteichoic acid (n=24), linked, glucose substituted + 0.27043 L-isoleucine + 0.0079397 potassium + 0.34746 L-leucine + 0.3237 L-lysine + 0.1135 L-methionine + 0.0079397 magnesium + 0.0079397 Mn2+ + 0.0079397 Menaquinone 8 + 0.0079397 Nicotinamide adenine dinucleotide + 0.0079397 Nicotinamide adenine dinucleotide phosphate + 0.0085871 phosphatidylethanolamine (dioctadecanoyl, n-C18:0) + 0.0085871 Phosphatidylethanolamine (14-methyl-hexadecanoyl, anteiso-C17) + 0.0085871 Phosphatidylethanolamine (15-methyl-hexadecanoyl, iso-C17) + 0.0085871 Phosphatidylglycerol (dioctadecanoyl, n-C18:0) + 0.0085871 Phosphatidylglycerol (14-methyl-hexadecanoyl, anteiso-C17) + 0.0085871 Phosphatidylglycerol (15-methyl-hexadecanoyl, iso-C17) + 0.17619 L-phenylalanine + 0.0079397 Protoheme + 0.16103 L-proline + Protein biosynthesis + 0.0079397 Putrescine + 0.0079397 Pyridoxal 5-phosphate + 0.0079397 Ubiquinone-8 + 0.0079397 Riboflavin + RNA transcription + 0.21675 L-serine + 0.0079397 Siroheme + 0.0079397 sulfate + 0.0079397 Spermidine + 0.0018061 Stearoyllipoteichoic acid (n=24), linked, unsubstituted + 0.0018061 Stearoyllipoteichoic acid (n=24), linked, N-acetyl-D-glucosamine + 0.0018061 Stearoyllipoteichoic acid (n=24), linked, D-alanine substituted + 0.0018061 Stearoyllipoteichoic acid (n=24), linked, glucose substituted + 0.0018061 minor teichoic acid (acetylgalactosamine glucose phosphate, n=30) + 0.0079397 5,6,7,8-Tetrahydrofolate + 0.0079397 Thiamine diphosphate + 0.18684 L-threonine + 0.054496 L-tryptophan + 0.11104 L-tyrosine + 0.0018061 Undecaprenyl diphosphate + 0.028225 UTP + 0.30772 L-valine + 0.0079397 Zinc → 0.0072242 Peptidoglycan polymer (n-1 subunits) + 41.257 ADP + 0.0079397 apoprotein + Produced biomass + 0.0079397 Cobinamide + 0.0079397 5,6-Dimethylbenzimidazole + 45.354 Water + 41.2491 hydrogenphosphate + 0.1849 Diphosphate in the cytosol. bio1, no gene assigned.
- 2-Demethylmenaquinone 8 + proton + Nicotinamide adenine dinucleotide - reduced → 2-Demethylmenaquinol 8 + Nicotinamide adenine dinucleotide in the cytosol. NADH dehydrogenase (demethylmenaquinone-8 & 0 protons) (EC 1.6.5.3), encoded by Q9G_RS12870 or Q9G_RS05365.
- 2-Demethylmenaquinol 8 + proton + Trimethylamine N-oxide → 2-Demethylmenaquinone 8 + Water + trimethylamine in the cytosol. Trimethylamine N-oxide reductase (demethylmenaquinol 8) (EC 1.6.6.9), no gene assigned.

Genes: Q9G_RS14570, Q9G_RS14575, Q9G_RS14590, Q9G_RS14580, Q9G_RS14585, 1151193.3.1844_19.peg, 1151193.3.1845.peg, Q9G_RS12900, Q9G_RS05365, Q9G_RS12870